ecMouseGEM_batch (ecModels, model): Fatty acid biosynthesis (part 2 of 2)
Organism: an organism that the file does not name
210 reactions and 28 genes.

114. RE3225R (arm)
   (11Z)-eicosenoyl-CoA + H+ + malonyl-CoA -> pmet_MA-R03605  (endoplasmic reticulum)
   Genes: Elovl1 or Elovl2 or Elovl5 or Elovl6

115. RE3225R (No1)
   0.00010288 prot_Q9JLJ5 [cytosol] + pmet_MA-R03605 [endoplasmic reticulum] -> CO2 [endoplasmic reticulum] + CoA [endoplasmic reticulum] + 3-oxo-13cis-docosenoyl-CoA [endoplasmic reticulum]
   Genes: Elovl1

116. RE3230R (No1)
   H+ [endoplasmic reticulum] + NADPH [endoplasmic reticulum] + 3-oxo-13cis-docosenoyl-CoA [endoplasmic reticulum] + 3.8052e-06 prot_Q9JLJ5 [cytosol] -> NADP+ [endoplasmic reticulum] + 3(S)-hydroxy-13-cis-docosenoyl-CoA [endoplasmic reticulum]
   Genes: Elovl1

117. RE3231R (No1)
   3(S)-hydroxy-13-cis-docosenoyl-CoA [endoplasmic reticulum] + 2.8461e-06 prot_Q9JLJ5 [cytosol] -> H2O [endoplasmic reticulum] + trans,cis-2,13-docosadienoyl-CoA [endoplasmic reticulum]
   Genes: Elovl1

118. RE3232R (No1)
   H+ [endoplasmic reticulum] + NADPH [endoplasmic reticulum] + trans,cis-2,13-docosadienoyl-CoA [endoplasmic reticulum] + 3.8052e-06 prot_Q9JLJ5 [cytosol] -> (13Z)-docosenoyl-CoA [endoplasmic reticulum] + NADP+ [endoplasmic reticulum]
   Genes: Elovl1

119. RE3226R (arm)
   (13Z)-docosenoyl-CoA + H+ + malonyl-CoA -> pmet_MA-R03606  (endoplasmic reticulum)
   Genes: Elovl1 or Elovl2 or Elovl5 or Elovl6

120. RE3226R (No1)
   0.00010288 prot_Q9JLJ5 [cytosol] + pmet_MA-R03606 [endoplasmic reticulum] -> CO2 [endoplasmic reticulum] + CoA [endoplasmic reticulum] + 3-oxo-cis-15-tetracosaenoyl-CoA [endoplasmic reticulum]
   Genes: Elovl1

121. RE3234R (No1)
   H+ [endoplasmic reticulum] + NADPH [endoplasmic reticulum] + 3-oxo-cis-15-tetracosaenoyl-CoA [endoplasmic reticulum] + 3.8052e-06 prot_Q9JLJ5 [cytosol] -> NADP+ [endoplasmic reticulum] + 3(S)-hydroxy-cis-15-tetracosaenoyl-CoA [endoplasmic reticulum]
   Genes: Elovl1

122. RE3235R (No1)
   3(S)-hydroxy-cis-15-tetracosaenoyl-CoA [endoplasmic reticulum] + 2.8461e-06 prot_Q9JLJ5 [cytosol] -> H2O [endoplasmic reticulum] + trans,cis-2,15-tetracosadienoyl-CoA [endoplasmic reticulum]
   Genes: Elovl1

123. RE3236R (No1)
   H+ [endoplasmic reticulum] + NADPH [endoplasmic reticulum] + trans,cis-2,15-tetracosadienoyl-CoA [endoplasmic reticulum] + 3.8052e-06 prot_Q9JLJ5 [cytosol] -> (15Z)-tetracosenoyl-CoA [endoplasmic reticulum] + NADP+ [endoplasmic reticulum]
   Genes: Elovl1

124. RE3236R (reversible) (No1)
   (15Z)-tetracosenoyl-CoA [endoplasmic reticulum] + NADP+ [endoplasmic reticulum] + 2.8461e-06 prot_Q9JLJ5 [cytosol] -> H+ [endoplasmic reticulum] + NADPH [endoplasmic reticulum] + trans,cis-2,15-tetracosadienoyl-CoA [endoplasmic reticulum]
   Genes: Elovl1

125. RE3235R (reversible) (No1)
   H2O [endoplasmic reticulum] + trans,cis-2,15-tetracosadienoyl-CoA [endoplasmic reticulum] + 2.8461e-06 prot_Q9JLJ5 [cytosol] -> 3(S)-hydroxy-cis-15-tetracosaenoyl-CoA [endoplasmic reticulum]
   Genes: Elovl1

126. RE3234R (reversible) (No1)
   NADP+ [endoplasmic reticulum] + 3(S)-hydroxy-cis-15-tetracosaenoyl-CoA [endoplasmic reticulum] + 2.8461e-06 prot_Q9JLJ5 [cytosol] -> H+ [endoplasmic reticulum] + NADPH [endoplasmic reticulum] + 3-oxo-cis-15-tetracosaenoyl-CoA [endoplasmic reticulum]
   Genes: Elovl1

127. RE3226R (No2)
   0.00010288 prot_Q9JLJ4 [cytosol] + pmet_MA-R03606 [endoplasmic reticulum] -> CO2 [endoplasmic reticulum] + CoA [endoplasmic reticulum] + 3-oxo-cis-15-tetracosaenoyl-CoA [endoplasmic reticulum]
   Genes: Elovl2

128. RE3226R (No3)
   0.00010288 prot_Q8BHI7 [cytosol] + pmet_MA-R03606 [endoplasmic reticulum] -> CO2 [endoplasmic reticulum] + CoA [endoplasmic reticulum] + 3-oxo-cis-15-tetracosaenoyl-CoA [endoplasmic reticulum]
   Genes: Elovl5

129. RE3226R (No4)
   0.00010288 prot_Q920L5 [cytosol] + pmet_MA-R03606 [endoplasmic reticulum] -> CO2 [endoplasmic reticulum] + CoA [endoplasmic reticulum] + 3-oxo-cis-15-tetracosaenoyl-CoA [endoplasmic reticulum]
   Genes: Elovl6

130. RE3232R (reversible) (No1)
   (13Z)-docosenoyl-CoA [endoplasmic reticulum] + NADP+ [endoplasmic reticulum] + 2.8461e-06 prot_Q9JLJ5 [cytosol] -> H+ [endoplasmic reticulum] + NADPH [endoplasmic reticulum] + trans,cis-2,13-docosadienoyl-CoA [endoplasmic reticulum]
   Genes: Elovl1

131. RE3231R (reversible) (No1)
   H2O [endoplasmic reticulum] + trans,cis-2,13-docosadienoyl-CoA [endoplasmic reticulum] + 2.8461e-06 prot_Q9JLJ5 [cytosol] -> 3(S)-hydroxy-13-cis-docosenoyl-CoA [endoplasmic reticulum]
   Genes: Elovl1

132. RE3230R (reversible) (No1)
   NADP+ [endoplasmic reticulum] + 3(S)-hydroxy-13-cis-docosenoyl-CoA [endoplasmic reticulum] + 2.8461e-06 prot_Q9JLJ5 [cytosol] -> H+ [endoplasmic reticulum] + NADPH [endoplasmic reticulum] + 3-oxo-13cis-docosenoyl-CoA [endoplasmic reticulum]
   Genes: Elovl1

133. RE3225R (No2)
   0.00010288 prot_Q9JLJ4 [cytosol] + pmet_MA-R03605 [endoplasmic reticulum] -> CO2 [endoplasmic reticulum] + CoA [endoplasmic reticulum] + 3-oxo-13cis-docosenoyl-CoA [endoplasmic reticulum]
   Genes: Elovl2

134. RE3225R (No3)
   0.00010288 prot_Q8BHI7 [cytosol] + pmet_MA-R03605 [endoplasmic reticulum] -> CO2 [endoplasmic reticulum] + CoA [endoplasmic reticulum] + 3-oxo-13cis-docosenoyl-CoA [endoplasmic reticulum]
   Genes: Elovl5

135. RE3225R (No4)
   0.00010288 prot_Q920L5 [cytosol] + pmet_MA-R03605 [endoplasmic reticulum] -> CO2 [endoplasmic reticulum] + CoA [endoplasmic reticulum] + 3-oxo-13cis-docosenoyl-CoA [endoplasmic reticulum]
   Genes: Elovl6

136. RE3229R (reversible) (No1)
   (11Z)-eicosenoyl-CoA [endoplasmic reticulum] + NADP+ [endoplasmic reticulum] + 2.8461e-06 prot_Q9JLJ5 [cytosol] -> H+ [endoplasmic reticulum] + NADPH [endoplasmic reticulum] + trans,cis-2,11-eicosadienoyl-CoA [endoplasmic reticulum]
   Genes: Elovl1

137. RE3228R (reversible) (No1)
   H2O [endoplasmic reticulum] + trans,cis-2,11-eicosadienoyl-CoA [endoplasmic reticulum] + 2.8461e-06 prot_Q9JLJ5 [cytosol] -> 3(S)-hydroxy-11-cis-eicosenoyl-CoA [endoplasmic reticulum]
   Genes: Elovl1

138. RE3227R (reversible) (No1)
   NADP+ [endoplasmic reticulum] + 3(S)-hydroxy-11-cis-eicosenoyl-CoA [endoplasmic reticulum] + 2.8461e-06 prot_Q9JLJ5 [cytosol] -> H+ [endoplasmic reticulum] + NADPH [endoplasmic reticulum] + 3-oxo-11-cis-eicosenoyl-CoA [endoplasmic reticulum]
   Genes: Elovl1

139. RE3224R (No2)
   0.00010288 prot_Q9JLJ4 [cytosol] + pmet_MA-R03604 [endoplasmic reticulum] -> CO2 [endoplasmic reticulum] + CoA [endoplasmic reticulum] + 3-oxo-11-cis-eicosenoyl-CoA [endoplasmic reticulum]
   Genes: Elovl2

140. RE3224R (No3)
   0.00010288 prot_Q8BHI7 [cytosol] + pmet_MA-R03604 [endoplasmic reticulum] -> CO2 [endoplasmic reticulum] + CoA [endoplasmic reticulum] + 3-oxo-11-cis-eicosenoyl-CoA [endoplasmic reticulum]
   Genes: Elovl5

141. RE3224R (No4)
   0.00010288 prot_Q920L5 [cytosol] + pmet_MA-R03604 [endoplasmic reticulum] -> CO2 [endoplasmic reticulum] + CoA [endoplasmic reticulum] + 3-oxo-11-cis-eicosenoyl-CoA [endoplasmic reticulum]
   Genes: Elovl6

142. RE3244R (reversible) (No1)
   NADP+ [endoplasmic reticulum] + oleoyl-CoA [endoplasmic reticulum] + 2.8461e-06 prot_Q9JLJ5 [cytosol] -> H+ [endoplasmic reticulum] + NADPH [endoplasmic reticulum] + Trans,Cis-2,9-Octadecadienoyl Coenzyme A [endoplasmic reticulum]
   Genes: Elovl1

143. RE3243R (reversible) (No1)
   H2O [endoplasmic reticulum] + Trans,Cis-2,9-Octadecadienoyl Coenzyme A [endoplasmic reticulum] + 2.8461e-06 prot_Q9JLJ5 [cytosol] -> 3(S)-Hydroxy-Cis-9-Octadecenoyl Coenzyme A [endoplasmic reticulum]
   Genes: Elovl1

144. RE3242R (reversible) (No1)
   NADP+ [endoplasmic reticulum] + 3(S)-Hydroxy-Cis-9-Octadecenoyl Coenzyme A [endoplasmic reticulum] + 2.8461e-06 prot_Q9JLJ5 [cytosol] -> H+ [endoplasmic reticulum] + NADPH [endoplasmic reticulum] + 3-Oxo-Cis-9-Octadecenoyl Coenzyme A [endoplasmic reticulum]
   Genes: Elovl1

145. RE3241R (No2)
   0.00010288 prot_Q9JLJ4 [cytosol] + pmet_MA-R03619 [endoplasmic reticulum] -> CO2 [endoplasmic reticulum] + CoA [endoplasmic reticulum] + 3-Oxo-Cis-9-Octadecenoyl Coenzyme A [endoplasmic reticulum]
   Genes: Elovl2

146. RE3241R (No3)
   0.00010288 prot_Q8BHI7 [cytosol] + pmet_MA-R03619 [endoplasmic reticulum] -> CO2 [endoplasmic reticulum] + CoA [endoplasmic reticulum] + 3-Oxo-Cis-9-Octadecenoyl Coenzyme A [endoplasmic reticulum]
   Genes: Elovl5

147. RE3241R (No4)
   0.00010288 prot_Q920L5 [cytosol] + pmet_MA-R03619 [endoplasmic reticulum] -> CO2 [endoplasmic reticulum] + CoA [endoplasmic reticulum] + 3-Oxo-Cis-9-Octadecenoyl Coenzyme A [endoplasmic reticulum]
   Genes: Elovl6

148. RE0572N
   H+ + NADPH + (2E)-docosenoyl-CoA -> NADP+ + docosanoyl-CoA  (nucleus)
   Genes: Cinp

149. RE0573N
   H+ + docosanoyl-CoA + malonyl-CoA -> CoA + CO2 + 3-oxotetracosanoyl-CoA  (nucleus)
   Genes: Hirip3

150. RE0572N (reversible)
   NADP+ + docosanoyl-CoA -> H+ + NADPH + (2E)-docosenoyl-CoA  (nucleus)
   Genes: Cinp

151. RE0582N, EC 2.7.4.9
   3-hydroxyoctadecanoyl-CoA -> H2O + (2E)-octadecenoyl-CoA  (nucleus)
   Genes: Hirip3

152. RE0583N, EC 2.7.4.6
   H+ + NADPH + (2E)-octadecenoyl-CoA -> NADP+ + stearoyl-CoA  (nucleus)
   Genes: Anapc11

153. RE0583N (reversible), EC 2.7.4.6
   NADP+ + stearoyl-CoA -> H+ + NADPH + (2E)-octadecenoyl-CoA  (nucleus)
   Genes: Anapc11

154. RE0582N (reversible), EC 2.7.4.9
   H2O + (2E)-octadecenoyl-CoA -> 3-hydroxyoctadecanoyl-CoA  (nucleus)
   Genes: Hirip3

155. Palmitoyl Coenzyme A Hydrolase (arm)
   H2O + stearoyl-CoA -> pmet_MA-R02487  (mitochondria)
   Genes: Acot2 or Acot7

156. Palmitoyl Coenzyme A Hydrolase (No1)
   0.00012077 prot_Q9QYR9 [cytosol] + pmet_MA-R02487 [mitochondria] -> CoA [mitochondria] + H+ [mitochondria] + stearate [mitochondria]
   Genes: Acot2

157. Palmitoyl Coenzyme A Hydrolase (reversible) (arm)
   CoA + H+ + stearate -> pmet_MA-R02487_REV  (mitochondria)
   Genes: Acot2 or Acot7

158. Palmitoyl Coenzyme A Hydrolase (reversible) (No1)
   6.1728e-07 prot_Q9QYR9 [cytosol] + pmet_MA-R02487_REV [mitochondria] -> H2O [mitochondria] + stearoyl-CoA [mitochondria]
   Genes: Acot2

159. Palmitoyl Coenzyme A Hydrolase (reversible) (No2)
   6.1728e-07 prot_Q91V12 [cytosol] + pmet_MA-R02487_REV [mitochondria] -> H2O [mitochondria] + stearoyl-CoA [mitochondria]
   Genes: Acot7

160. Palmitoyl Coenzyme A Hydrolase (No2)
   0.00012077 prot_Q91V12 [cytosol] + pmet_MA-R02487 [mitochondria] -> CoA [mitochondria] + H+ [mitochondria] + stearate [mitochondria]
   Genes: Acot7

161. Palmitoyl Coenzyme A Hydrolase (arm)
   H2O + stearoyl-CoA -> pmet_MA-R02488  (peroxisome)
   Genes: Acot4 or Acot8 or Baat

162. Palmitoyl Coenzyme A Hydrolase (No1)
   0.00012077 prot_Q8BWN8 [cytosol] + pmet_MA-R02488 [peroxisome] -> CoA [peroxisome] + H+ [peroxisome] + stearate [peroxisome]
   Genes: Acot4

163. Palmitoyl Coenzyme A Hydrolase (reversible) (arm)
   CoA + H+ + stearate -> pmet_MA-R02488_REV  (peroxisome)
   Genes: Acot4 or Acot8 or Baat

164. Palmitoyl Coenzyme A Hydrolase (reversible) (No1)
   6.1728e-07 prot_Q8BWN8 [cytosol] + pmet_MA-R02488_REV [peroxisome] -> H2O [peroxisome] + stearoyl-CoA [peroxisome]
   Genes: Acot4

165. Palmitoyl Coenzyme A Hydrolase (reversible) (No2)
   6.1728e-07 prot_P58137 [cytosol] + pmet_MA-R02488_REV [peroxisome] -> H2O [peroxisome] + stearoyl-CoA [peroxisome]
   Genes: Acot8

166. Palmitoyl Coenzyme A Hydrolase (reversible) (No3)
   6.1728e-07 prot_Q91X34 [cytosol] + pmet_MA-R02488_REV [peroxisome] -> H2O [peroxisome] + stearoyl-CoA [peroxisome]
   Genes: Baat

167. Palmitoyl Coenzyme A Hydrolase (No2)
   3.8261e-05 prot_P58137 [cytosol] + pmet_MA-R02488 [peroxisome] -> CoA [peroxisome] + H+ [peroxisome] + stearate [peroxisome]
   Genes: Acot8

168. Palmitoyl Coenzyme A Hydrolase (No3)
   0.00012077 prot_Q91X34 [cytosol] + pmet_MA-R02488 [peroxisome] -> CoA [peroxisome] + H+ [peroxisome] + stearate [peroxisome]
   Genes: Baat

169. Palmitoyl Coenzyme A Hydrolase (arm)
   eicosanoyl-CoA + H2O -> pmet_MA-R02500  (mitochondria)
   Genes: Acot2 or Acot7

170. Palmitoyl Coenzyme A Hydrolase (No1)
   6.1728e-07 prot_Q9QYR9 [cytosol] + pmet_MA-R02500 [mitochondria] -> CoA [mitochondria] + H+ [mitochondria] + eicosanoate [mitochondria]
   Genes: Acot2

171. Palmitoyl Coenzyme A Hydrolase (reversible) (arm)
   CoA + H+ + eicosanoate -> pmet_MA-R02500_REV  (mitochondria)
   Genes: Acot2 or Acot7

172. Palmitoyl Coenzyme A Hydrolase (reversible) (No1)
   6.1728e-07 prot_Q9QYR9 [cytosol] + pmet_MA-R02500_REV [mitochondria] -> eicosanoyl-CoA [mitochondria] + H2O [mitochondria]
   Genes: Acot2

173. Palmitoyl Coenzyme A Hydrolase (reversible) (No2)
   6.1728e-07 prot_Q91V12 [cytosol] + pmet_MA-R02500_REV [mitochondria] -> eicosanoyl-CoA [mitochondria] + H2O [mitochondria]
   Genes: Acot7

174. Palmitoyl Coenzyme A Hydrolase (No2)
   6.1728e-07 prot_Q91V12 [cytosol] + pmet_MA-R02500 [mitochondria] -> CoA [mitochondria] + H+ [mitochondria] + eicosanoate [mitochondria]
   Genes: Acot7

175. Palmitoyl Coenzyme A Hydrolase (arm)
   eicosanoyl-CoA + H2O -> pmet_MA-R02502  (peroxisome)
   Genes: Acot4 or Acot8 or Baat

176. Palmitoyl Coenzyme A Hydrolase (No1)
   6.1728e-07 prot_Q8BWN8 [cytosol] + pmet_MA-R02502 [peroxisome] -> CoA [peroxisome] + H+ [peroxisome] + eicosanoate [peroxisome]
   Genes: Acot4

177. Palmitoyl Coenzyme A Hydrolase (reversible) (arm)
   CoA + H+ + eicosanoate -> pmet_MA-R02502_REV  (peroxisome)
   Genes: Acot4 or Acot8 or Baat

178. Palmitoyl Coenzyme A Hydrolase (reversible) (No1)
   6.1728e-07 prot_Q8BWN8 [cytosol] + pmet_MA-R02502_REV [peroxisome] -> eicosanoyl-CoA [peroxisome] + H2O [peroxisome]
   Genes: Acot4

179. Palmitoyl Coenzyme A Hydrolase (reversible) (No2)
   6.1728e-07 prot_P58137 [cytosol] + pmet_MA-R02502_REV [peroxisome] -> eicosanoyl-CoA [peroxisome] + H2O [peroxisome]
   Genes: Acot8

180. Palmitoyl Coenzyme A Hydrolase (reversible) (No3)
   6.1728e-07 prot_Q91X34 [cytosol] + pmet_MA-R02502_REV [peroxisome] -> eicosanoyl-CoA [peroxisome] + H2O [peroxisome]
   Genes: Baat

181. Palmitoyl Coenzyme A Hydrolase (No2)
   6.1728e-07 prot_P58137 [cytosol] + pmet_MA-R02502 [peroxisome] -> CoA [peroxisome] + H+ [peroxisome] + eicosanoate [peroxisome]
   Genes: Acot8

182. Palmitoyl Coenzyme A Hydrolase (No3)
   6.1728e-07 prot_Q91X34 [cytosol] + pmet_MA-R02502 [peroxisome] -> CoA [peroxisome] + H+ [peroxisome] + eicosanoate [peroxisome]
   Genes: Baat

183. Palmitoyl Coenzyme A Hydrolase (arm)
   docosanoyl-CoA + H2O -> pmet_MA-R02504  (mitochondria)
   Genes: Acot2 or Acot7

184. Palmitoyl Coenzyme A Hydrolase (No1)
   6.1728e-07 prot_Q9QYR9 [cytosol] + pmet_MA-R02504 [mitochondria] -> CoA [mitochondria] + H+ [mitochondria] + behenic acid [mitochondria]
   Genes: Acot2

185. Palmitoyl Coenzyme A Hydrolase (reversible) (arm)
   CoA + H+ + behenic acid -> pmet_MA-R02504_REV  (mitochondria)
   Genes: Acot2 or Acot7

186. Palmitoyl Coenzyme A Hydrolase (reversible) (No1)
   6.1728e-07 prot_Q9QYR9 [cytosol] + pmet_MA-R02504_REV [mitochondria] -> docosanoyl-CoA [mitochondria] + H2O [mitochondria]
   Genes: Acot2

187. Palmitoyl Coenzyme A Hydrolase (reversible) (No2)
   6.1728e-07 prot_Q91V12 [cytosol] + pmet_MA-R02504_REV [mitochondria] -> docosanoyl-CoA [mitochondria] + H2O [mitochondria]
   Genes: Acot7

188. Palmitoyl Coenzyme A Hydrolase (No2)
   6.1728e-07 prot_Q91V12 [cytosol] + pmet_MA-R02504 [mitochondria] -> CoA [mitochondria] + H+ [mitochondria] + behenic acid [mitochondria]
   Genes: Acot7

189. Palmitoyl Coenzyme A Hydrolase (arm)
   docosanoyl-CoA + H2O -> pmet_MA-R02506  (peroxisome)
   Genes: Acot4 or Acot8 or Baat

190. Palmitoyl Coenzyme A Hydrolase (No1)
   6.1728e-07 prot_Q8BWN8 [cytosol] + pmet_MA-R02506 [peroxisome] -> CoA [peroxisome] + H+ [peroxisome] + behenic acid [peroxisome]
   Genes: Acot4

191. Palmitoyl Coenzyme A Hydrolase (reversible) (arm)
   CoA + H+ + behenic acid -> pmet_MA-R02506_REV  (peroxisome)
   Genes: Acot4 or Acot8 or Baat

192. Palmitoyl Coenzyme A Hydrolase (reversible) (No1)
   6.1728e-07 prot_Q8BWN8 [cytosol] + pmet_MA-R02506_REV [peroxisome] -> docosanoyl-CoA [peroxisome] + H2O [peroxisome]
   Genes: Acot4

193. Palmitoyl Coenzyme A Hydrolase (reversible) (No2)
   6.1728e-07 prot_P58137 [cytosol] + pmet_MA-R02506_REV [peroxisome] -> docosanoyl-CoA [peroxisome] + H2O [peroxisome]
   Genes: Acot8

194. Palmitoyl Coenzyme A Hydrolase (reversible) (No3)
   6.1728e-07 prot_Q91X34 [cytosol] + pmet_MA-R02506_REV [peroxisome] -> docosanoyl-CoA [peroxisome] + H2O [peroxisome]
   Genes: Baat

195. Palmitoyl Coenzyme A Hydrolase (No2)
   6.1728e-07 prot_P58137 [cytosol] + pmet_MA-R02506 [peroxisome] -> CoA [peroxisome] + H+ [peroxisome] + behenic acid [peroxisome]
   Genes: Acot8

196. Palmitoyl Coenzyme A Hydrolase (No3)
   6.1728e-07 prot_Q91X34 [cytosol] + pmet_MA-R02506 [peroxisome] -> CoA [peroxisome] + H+ [peroxisome] + behenic acid [peroxisome]
   Genes: Baat

197. Palmitoyl Coenzyme A Hydrolase (arm)
   H2O + tetracosanoyl-CoA -> pmet_MA-R02507  (mitochondria)
   Genes: Acot2 or Acot7

198. Palmitoyl Coenzyme A Hydrolase (No1)
   6.1728e-07 prot_Q9QYR9 [cytosol] + pmet_MA-R02507 [mitochondria] -> CoA [mitochondria] + H+ [mitochondria] + lignocerate [mitochondria]
   Genes: Acot2

199. Palmitoyl Coenzyme A Hydrolase (reversible) (arm)
   CoA + H+ + lignocerate -> pmet_MA-R02507_REV  (mitochondria)
   Genes: Acot2 or Acot7

200. Palmitoyl Coenzyme A Hydrolase (reversible) (No1)
   6.1728e-07 prot_Q9QYR9 [cytosol] + pmet_MA-R02507_REV [mitochondria] -> H2O [mitochondria] + tetracosanoyl-CoA [mitochondria]
   Genes: Acot2

201. Palmitoyl Coenzyme A Hydrolase (reversible) (No2)
   6.1728e-07 prot_Q91V12 [cytosol] + pmet_MA-R02507_REV [mitochondria] -> H2O [mitochondria] + tetracosanoyl-CoA [mitochondria]
   Genes: Acot7

202. Palmitoyl Coenzyme A Hydrolase (No2)
   6.1728e-07 prot_Q91V12 [cytosol] + pmet_MA-R02507 [mitochondria] -> CoA [mitochondria] + H+ [mitochondria] + lignocerate [mitochondria]
   Genes: Acot7

203. Palmitoyl Coenzyme A Hydrolase (arm)
   H2O + tetracosanoyl-CoA -> pmet_MA-R02508  (peroxisome)
   Genes: Acot4 or Acot8 or Baat

204. Palmitoyl Coenzyme A Hydrolase (No1)
   6.1728e-07 prot_Q8BWN8 [cytosol] + pmet_MA-R02508 [peroxisome] -> CoA [peroxisome] + H+ [peroxisome] + lignocerate [peroxisome]
   Genes: Acot4

205. Palmitoyl Coenzyme A Hydrolase (reversible) (arm)
   CoA + H+ + lignocerate -> pmet_MA-R02508_REV  (peroxisome)
   Genes: Acot4 or Acot8 or Baat

206. Palmitoyl Coenzyme A Hydrolase (reversible) (No1)
   6.1728e-07 prot_Q8BWN8 [cytosol] + pmet_MA-R02508_REV [peroxisome] -> H2O [peroxisome] + tetracosanoyl-CoA [peroxisome]
   Genes: Acot4

207. Palmitoyl Coenzyme A Hydrolase (reversible) (No2)
   6.1728e-07 prot_P58137 [cytosol] + pmet_MA-R02508_REV [peroxisome] -> H2O [peroxisome] + tetracosanoyl-CoA [peroxisome]
   Genes: Acot8

208. Palmitoyl Coenzyme A Hydrolase (reversible) (No3)
   6.1728e-07 prot_Q91X34 [cytosol] + pmet_MA-R02508_REV [peroxisome] -> H2O [peroxisome] + tetracosanoyl-CoA [peroxisome]
   Genes: Baat

209. Palmitoyl Coenzyme A Hydrolase (No2)
   6.1728e-07 prot_P58137 [cytosol] + pmet_MA-R02508 [peroxisome] -> CoA [peroxisome] + H+ [peroxisome] + lignocerate [peroxisome]
   Genes: Acot8

210. Palmitoyl Coenzyme A Hydrolase (No3)
   6.1728e-07 prot_Q91X34 [cytosol] + pmet_MA-R02508 [peroxisome] -> CoA [peroxisome] + H+ [peroxisome] + lignocerate [peroxisome]
   Genes: Baat